One subsystem of EMBL GEMs Ruminococcus bicirculans 80 3, a genome-scale metabolic model of Ruminococcus bicirculans 80 3: 8 reactions and 8 genes.
The model file names no subsystems; reactions are grouped by the subsystem or pathway that their identifiers have in BiGG, VMH, KEGG or MetaCyc, so a group may be only a fragment of its pathway.

1. Alanyl aminopeptidase (cys-gly), EC 3.4.13.18
   Cys-Gly + H2O -> L-Cysteine + Glycine  (cytosol)
   Genes: WP_038671763.1

2. Cysteine Desulfhydrase, EC 4.4.1.8
   L-Cysteine + H2O -> Hydrogen sulfide + Ammonium + Pyruvate  (cytosol)
   Genes: WP_038671694.1

3. Cysteine synthase, EC 2.5.1.65
   O-Acetyl-L-serine + Hydrogen sulfide -> Acetate + L-Cysteine + H+  (cytosol)
   Genes: WP_038671060.1 or WP_038672498.1

4. Cysteine desulfurase
   L-Cysteine -> L-Alanine + Sulfur  (cytosol)
   Genes: WP_038672310.1

5. 3',5'-bisphosphate nucleotidase, EC 3.1.3.7
   H2O + Adenosine 3',5'-bisphosphate -> AMP + Phosphate  (cytosol)

6. Sulfate adenyltransferase, EC 2.7.7.4
   ATP + GTP + H2O + Sulfate -> Adenosine 5'-phosphosulfate + GDP + Phosphate + Diphosphate  (cytosol)
   Genes: WP_022288661.1

7. Adenylyl-sulfate kinase, EC 2.7.1.25
   Adenosine 5'-phosphosulfate + ATP -> ADP + H+ + 3'-Phosphoadenylyl sulfate  (cytosol)
   Genes: WP_051706559.1

8. Serine O-acetyltransferase, EC 2.3.1.30
   Acetyl-CoA + L-Serine <-> O-Acetyl-L-serine + Coenzyme A  (cytosol)
   Genes: WP_041337681.1

Subsystem: Cysteine Metabolism